One subsystem of 2702.147 (emmamglass/bacterialvaginosis_interactions), a genome-scale metabolic model of Gardnerella vaginalis: 11 reactions and 15 genes.
The model file names no subsystems; reactions are grouped by the subsystem or pathway that their identifiers have in BiGG, VMH, KEGG or MetaCyc, so a group may be only a fragment of its pathway.
Gene identifiers with a prefix, such as gva:HMPREF0424_0465, appear to be sequence matches in KEGG and can belong to other species.

1. Aspartate Racemase, EC 5.1.1.13
   L-Aspartate <-> D-Aspartate  (cytosol)
   Genes: gva:HMPREF0424_0465

2. ARGSS, EC 6.3.4.5
   Citrulline + ATP + L-Aspartate -> L-Argininosuccinate + PPi + AMP + 2 H+  (cytosol)
   Genes: gvh:HMPREF9231_0963

3. 2-(Nomega-L-arginino)succinate arginine-lyase (fumarate-forming), EC 4.3.2.1
   L-Argininosuccinate <-> L-Arginine + Fumarate  (cytosol)
   Genes: gva:HMPREF0424_0675

4. Glutamate-Ammonia Ligase, EC 6.3.1.2
   ATP + NH3 + L-Glutamate -> ADP + Phosphate + L-Glutamine + H+  (cytosol)
   Genes: gva:HMPREF0424_1112 or gva:HMPREF0424_1140

5. GLUN, EC 3.5.1.2, 3.5.1.38, 6.3.5.4
   H2O + L-Glutamine -> NH3 + L-Glutamate  (cytosol)
   Genes: gva:HMPREF0424_0917 or haxi:HAALTHF_04080n or gva:HMPREF0424_0918

6. 2-oxoglutarate-glutamate aminotransferase, EC 2.6.1.1
   2-Oxoglutarate + L-Aspartate <-> Oxaloacetate + L-Glutamate  (cytosol)
   Genes: gva:HMPREF0424_1220

7. GOGAT, EC 1.4.1.13
   NADP + 2 L-Glutamate <-> NADPH + 2-Oxoglutarate + L-Glutamine + H+  (cytosol)
   Genes: dms:E8L03_11935 or evi:Echvi_1243

8. Glutamate Dehydrogenase 2, EC 1.4.1.3, 1.4.1.4
   H2O + NADP + L-Glutamate <-> NADPH + NH3 + 2-Oxoglutarate + H+  (cytosol)
   Genes: dms:E8L03_11935 or evi:Echvi_1243

9. ALT, EC 2.6.1.2
   2-Oxoglutarate + L-Alanine <-> Pyruvate + L-Glutamate  (cytosol)
   Genes: gva:HMPREF0424_1311 or gva:HMPREF0424_0819

10. Glucosamine--Fructose-6-Phosphate Aminotransferase (Isomerizing), EC 2.6.1.16
   L-Glutamine + D-fructose-6-phosphate <-> L-Glutamate + D-Glucosamine phosphate  (cytosol)
   Genes: gva:HMPREF0424_1065

11. AS, EC 6.3.5.4
   H2O + ATP + L-Aspartate + L-Glutamine -> L-Asparagine + PPi + AMP + L-Glutamate + 2 H+  (cytosol)
   Genes: gva:HMPREF0424_0474

Subsystem: Alanine, aspartate and glutamate metabolism